One subsystem of Lactobacillus salivarius strain An84 (Tjmoutinho/Lactobacillus), a genome-scale metabolic model of Ligilactobacillus salivarius: 4 reactions and 3 genes.
The model file names no subsystems; reactions are grouped by the subsystem or pathway that their identifiers have in BiGG, VMH, KEGG or MetaCyc, so a group may be only a fragment of its pathway.

1. rxn04779, EC 3.5.4.-
   H2O + H+ + Cyromazine <-> NH3 + N-Cyclopropylammeline  (cytosol)
   Genes: 1624__SBML_DOTNSBML_DOT__peg_._1460

2. rxn04780, EC 3.5.4.-
   H2O + H+ + N-Cyclopropylammeline <-> NH3 + N-Cyclopropylammelide  (cytosol)
   Genes: 1624__SBML_DOTNSBML_DOT__peg_._1460

3. rxn04781, EC 3.5.4.-
   H2O + H+ + N-Cyclopropylammelide <-> Cyanuric acid + Cyclopropylamine  (cytosol)
   Genes: 1624__SBML_DOTNSBML_DOT__peg_._1460

4. biuret amidohydrolase, EC 3.5.1.84
   H2O + Biuret <-> NH3 + Allophanate  (cytosol)
   Genes: 1624__SBML_DOTNSBML_DOT__peg_._1296 or 1624__SBML_DOTNSBML_DOT__peg_._927

Subsystem: Atrazine degradation